Pathway: Galactose metabolism - Saccharolobus islandicus M.16.27
KEGG pathway sim00052
Organism: Saccharolobus islandicus M.16.27 (Prokaryotes > Archaea > Thermoproteota > Saccharolobus)
Derived from the reference map by orthology, which does not show that the pathway is active here.
Class: Metabolism > Carbohydrate metabolism

[Galactose degradation, Leloir pathway, galactose => alpha-D-glucose-1P (module M00632, partly present)]
1) D-Galactose <=> alpha-D-Galactose (R10619, EC 5.1.3.3). Catalysed by aldose 1-epimerase: M1627_2630.
2) alpha-D-Galactose => alpha-D-Galactose 1-phosphate. Reaction R01092. No gene is listed for this step.
3) alpha-D-Galactose 1-phosphate + UDP-glucose <=> UDP-alpha-D-galactose + D-Glucose 1-phosphate. Reaction R00955. No gene is listed for this step.
4) UDP-alpha-D-galactose <=> UDP-glucose. UDP-glucose <=> UDP-alpha-D-galactose (R00291, EC 5.1.3.2). Catalysed by UDP-glucose 4-epimerase: M1627_2052.

[Further reactions]
  D-Galactonate => 2-Dehydro-3-deoxy-D-galactonate. D-Galactonate <=> 2-Dehydro-3-deoxy-D-galactonate + H2O (R03033, EC 4.2.1.140). Catalysed by gluconate/galactonate dehydratase: M1627_2242, M1627_2703.
  2-Dehydro-3-deoxy-D-galactonate => 2-Dehydro-3-deoxy-6-phospho-D-galactonate. ATP + 2-Dehydro-3-deoxy-D-galactonate <=> ADP + 2-Dehydro-3-deoxy-6-phospho-D-galactonate (R03387, EC 2.7.1.178). Catalysed by 2-dehydro-3-deoxyglucono/galactono-kinase: M1627_2244.
  2-Dehydro-3-deoxy-6-phospho-D-galactonate => D-Glyceraldehyde 3-phosphate. 2-Dehydro-3-deoxy-6-phospho-D-galactonate <=> Pyruvate + D-Glyceraldehyde 3-phosphate (R01064, EC 4.1.2.55). Catalysed by 2-dehydro-3-deoxy-phosphogluconate/2-dehydro-3-deoxy-6-phosphogalactonate aldolase: M1627_2243.
  D-Galactose => D-Galactono-1,5-lactone. D-Galactose + NADP+ <=> D-Galactono-1,5-lactone + NADPH + H+ (R01096, EC 1.1.1.359). Catalysed by aldose 1-dehydrogenase [NAD(P)+]: M1627_2394, M1627_2431, M1627_2236.
  D-Galactose => D-Galactono-1,5-lactone. D-Galactose + NAD+ <=> D-Galactono-1,5-lactone + NADH + H+ (R08544, EC 1.1.1.359). Catalysed by aldose 1-dehydrogenase [NAD(P)+]: M1627_2394, M1627_2431, M1627_2236.
  Lactose => alpha-D-Glucose + D-Galactose. Lactose + H2O <=> alpha-D-Glucose + D-Galactose (R01678, EC 3.2.1.23). Catalysed by beta-galactosidase: M1627_2417.
  Galactan => D-Galactose. Galactan + H2O <=> D-Galactose + Galactan (R01105, EC 3.2.1.23). Catalysed by beta-galactosidase: M1627_2417.
  Sucrose => D-Glucose + D-Fructose. Sucrose + H2O <=> D-Fructose + D-Glucose (R00801, EC 3.2.1.20). Catalysed by alpha-glucosidase: M1627_2386.
  D-Glucose 1-phosphate <=> UDP-glucose. UTP + D-Glucose 1-phosphate <=> Diphosphate + UDP-glucose (R00289, EC 2.7.7.9). Catalysed by UTP--glucose-1-phosphate uridylyltransferase: M1627_0651.
  D-Glucose 1-phosphate <=> alpha-D-Glucose 6-phosphate (R00959, EC 5.4.2.2). Catalysed by phosphomannomutase / phosphoglucomutase: M1627_2005.
  2-Dehydro-3-deoxy-D-galactonate => D-Glyceraldehyde. 2-Dehydro-3-deoxy-D-galactonate <=> Pyruvate + D-Glyceraldehyde (R10616, EC 4.1.2.55). Catalysed by 2-dehydro-3-deoxy-phosphogluconate/2-dehydro-3-deoxy-6-phosphogalactonate aldolase: M1627_2243.

[Modules complete in this genome]
  Non-phosphorylative Entner-Doudoroff pathway, gluconate/galactonate => glycerate (M00309)
  Semi-phosphorylative Entner-Doudoroff pathway, gluconate/galactonate => glycerate-3P (M00633)
